Nucleotide metabolism - Uloborus diversus
KEGG pathway udv01232
Organism: Uloborus diversus (Eukaryotes > Animals > other Arthropods > Chelicerates)
Projected from a reference pathway through KEGG orthologs, so not all of it need apply to this organism.
Only part of this genome's gene assignments is listed here.
Class: Pathway map

## Deoxyribonucleotide biosynthesis, ADP/GDP/CDP/UDP => dATP/dGTP/dCTP/dUTP (module M00053, complete in this genome)
Step 1: ADP => dADP. dADP + Thioredoxin disulfide + H2O <=> Thioredoxin + ADP (R02017, EC 1.17.4.1). Catalysed by ribonucleoside-diphosphate reductase subunit M1: RnrL (129224733); ribonucleoside-diphosphate reductase subunit M2: 129217681, 129217704, 129218797, 129233538, 129233678.
Step 2: dADP <=> dATP. ATP + dADP <=> ADP + dATP (R01137, EC 2.7.4.6). Catalysed by nucleoside-diphosphate kinase: 129218501, 129225528, 129225639, 129228163, 129228419, 129230084.
Step 3: New starting compound: GDP => dGDP. dGDP + Thioredoxin disulfide + H2O <=> GDP + Thioredoxin (R02019, EC 1.17.4.1). Catalysed by ribonucleoside-diphosphate reductase subunit M1: RnrL; ribonucleoside-diphosphate reductase subunit M2: 129217681, 129217704, 129218797, 129233538, 129233678.
Step 4: dGDP <=> dGTP. ATP + dGDP <=> ADP + dGTP (R01857, EC 2.7.4.6). Catalysed by nucleoside-diphosphate kinase: 129218501, 129225528, 129225639, 129228163, 129228419, 129230084.
Step 5: New starting compound: CDP => dCDP. dCDP + Thioredoxin disulfide + H2O <=> Thioredoxin + CDP (R02024, EC 1.17.4.1). Catalysed by ribonucleoside-diphosphate reductase subunit M1: RnrL; ribonucleoside-diphosphate reductase subunit M2: 129217681, 129217704, 129218797, 129233538, 129233678.
Step 6: dCDP <=> dCTP. ATP + dCDP <=> ADP + dCTP (R02326, EC 2.7.4.6). Catalysed by nucleoside-diphosphate kinase: 129218501, 129225528, 129225639, 129228163, 129228419, 129230084.
Step 7: New starting compound: UDP <=> dUDP. dUDP + Thioredoxin disulfide + H2O <=> Thioredoxin + UDP (R02018, EC 1.17.4.1). Catalysed by ribonucleoside-diphosphate reductase subunit M1: RnrL; ribonucleoside-diphosphate reductase subunit M2: 129217681, 129217704, 129218797, 129233538, 129233678.
Step 8: dUDP <=> dUTP. ATP + dUDP <=> ADP + dUTP (R02331, EC 2.7.4.6). Catalysed by nucleoside-diphosphate kinase: 129218501, 129225528, 129225639, 129228163, 129228419, 129230084.

## Pyrimidine deoxyribonucleotide biosynthesis, UDP => dTTP (module M00938, complete in this genome)
Step 1: UDP <=> dUDP. Reaction R02018 (RnrL, 129217681, 129217704, 129218797, 129233538, 129233678), as in step 7 of module M00053.
Step 2: dUDP <=> dUTP. Reaction R02331 (129218501, 129225528, 129225639, 129228163, 129228419, 129230084), as in step 8 of module M00053.
Step 3: dUTP => dUMP. dUTP + H2O <=> dUMP + Diphosphate (R02100, EC 3.6.1.23). Catalysed by dUTP diphosphatase: dUTPase (129220994), 129233541.
Step 4: dUMP => dTMP. dUMP + 5,10-Methylenetetrahydrofolate <=> Dihydrofolate + dTMP (R02101, EC 2.1.1.45). Catalysed by thymidylate synthase: 129224598.
Step 5: dTMP => dTDP. ATP + dTMP <=> ADP + dTDP (R02094, EC 2.7.4.9). Catalysed by dTMP kinase: 129234627.
Step 6: dTDP <=> dTTP. ATP + dTDP <=> ADP + dTTP (R02093, EC 2.7.4.6). Catalysed by nucleoside-diphosphate kinase: 129218501, 129225528, 129225639, 129228163, 129228419, 129230084.

## Adenine ribonucleotide biosynthesis, IMP => ADP,ATP (module M00049, complete in this genome)
Step 1: IMP => N6-(1,2-Dicarboxyethyl)-AMP. GTP + IMP + L-Aspartate <=> GDP + Orthophosphate + N6-(1,2-Dicarboxyethyl)-AMP (R01135, EC 6.3.4.4). Catalysed by adenylosuccinate synthase: 129223769, 129223880.
Step 2: N6-(1,2-Dicarboxyethyl)-AMP => AMP. N6-(1,2-Dicarboxyethyl)-AMP <=> Fumarate + AMP (R01083, EC 4.3.2.2). Catalysed by adenylosuccinate lyase: Adsl (129228259).
Step 3: AMP <=> ADP. ATP + AMP <=> 2 ADP (R00127, EC 2.7.4.3). Catalysed by adenylate kinase: Ak2 (129223812), Ak1 (129224055); adenylate kinase: Ak6 (129222529). Alternatively: Nucleoside triphosphate + AMP <=> NDP + ADP (R00333, EC 2.7.4.10). Catalysed by nucleoside-triphosphate--adenylate kinase: Ak3 (129225055).
Step 4: ADP <=> ATP. ATP + NDP <=> ADP + Nucleoside triphosphate (R00331, EC 2.7.4.6). Catalysed by nucleoside-diphosphate kinase: 129218501, 129225528, 129225639, 129228163, 129228419, 129230084.

## Guanine ribonucleotide biosynthesis, IMP => GDP,GTP (module M00050, complete in this genome)
Step 1: IMP => Xanthosine 5'-phosphate. IMP + NAD+ + H2O <=> Xanthosine 5'-phosphate + NADH + H+ (R01130, EC 1.1.1.205). Catalysed by IMP dehydrogenase: ras (129227038).
Step 2: Xanthosine 5'-phosphate => GMP. ATP + Xanthosine 5'-phosphate + Ammonia <=> AMP + Diphosphate + GMP (R01230, EC 6.3.5.2). Catalysed by GMP synthase (glutamine-hydrolysing): bur (129223409). Alternatively: ATP + Xanthosine 5'-phosphate + L-Glutamine + H2O <=> AMP + Diphosphate + GMP + L-Glutamate (R01231, EC 6.3.5.2). Catalysed by GMP synthase (glutamine-hydrolysing): bur.
Step 3: GMP <=> GDP. ATP + GMP <=> ADP + GDP (R00332, EC 2.7.4.8). Catalysed by guanylate kinase: 129225568.
Step 4: GDP <=> GTP. ATP + GDP <=> ADP + GTP (R00330, EC 2.7.4.6). Catalysed by nucleoside-diphosphate kinase: 129218501, 129225528, 129225639, 129228163, 129228419, 129230084.

## Pyrimidine ribonucleotide biosynthesis, UMP => UDP/UTP,CDP/CTP (module M00052, complete in this genome)
Step 1: UMP <=> UDP. ATP + UMP <=> ADP + UDP (R00158, EC 2.7.4.14). Catalysed by UMP-CMP kinase: 129227678.
Step 2: UDP <=> UTP. ATP + UDP <=> ADP + UTP (R00156, EC 2.7.4.6). Catalysed by nucleoside-diphosphate kinase: 129218501, 129225528, 129225639, 129228163, 129228419, 129230084.
Step 3: UTP => CTP. ATP + UTP + Ammonia <=> ADP + Orthophosphate + CTP (R00571, EC 6.3.4.2). Catalysed by CTP synthase: Ctps (129230108). Alternatively: ATP + UTP + L-Glutamine + H2O <=> ADP + Orthophosphate + CTP + L-Glutamate (R00573, EC 6.3.4.2). Catalysed by CTP synthase: Ctps.
Step 4: CTP <=> CDP. ATP + CDP <=> ADP + CTP (R00570, EC 2.7.4.6). Catalysed by nucleoside-diphosphate kinase: 129218501, 129225528, 129225639, 129228163, 129228419, 129230084.

## Adenine ribonucleotide degradation, AMP => Urate (module M00958, partly present)
Step 1: AMP => IMP. AMP + H2O <=> IMP + Ammonia (R00181, EC 3.5.4.6). Catalysed by AMP deaminase: 129228251, 129234176.
Step 2: IMP => Inosine. IMP + H2O <=> Inosine + Orthophosphate (R01126, EC 3.1.3.5). Catalysed by 5'-nucleotidase: 129220362, 129231601, 129231604, 129232524; 5'-nucleotidase: 129228681, 129228682.
Step 3: From the substrate of step 1: AMP => Adenosine. AMP + H2O <=> Adenosine + Orthophosphate (R00183, EC 3.1.3.5). Catalysed by 5'-nucleotidase: 129220362, 129231601, 129231604, 129232524; 5'-nucleotidase: 129228681, 129228682.
Step 4: Adenosine => Inosine. Adenosine + H2O <=> Inosine + Ammonia (R01560, EC 3.5.4.4). Catalysed by adenosine deaminase: 129227224, 129227892.
Step 5: Inosine <=> Hypoxanthine. Inosine + Orthophosphate <=> Hypoxanthine + alpha-D-Ribose 1-phosphate (R01863, EC 2.4.2.1). Catalysed by purine-nucleoside phosphorylase: 129220113.
Step 6: Hypoxanthine => Xanthine. Reaction R01768 or R01769.
Step 7: Xanthine => Urate. Reaction R02103 or R02107.

## Guanine ribonucleotide degradation, GMP => Urate (module M00959, partly present)
Step 1: GMP => Guanosine. GMP + H2O <=> Guanosine + Orthophosphate (R01227, EC 3.1.3.5). Catalysed by 5'-nucleotidase: 129220362, 129231601, 129231604, 129232524; 5'-nucleotidase: 129228681, 129228682.
Step 2: Guanosine <=> Guanine. Guanosine + Orthophosphate <=> Guanine + alpha-D-Ribose 1-phosphate (R02147, EC 2.4.2.1). Catalysed by purine-nucleoside phosphorylase: 129220113.
Step 3: Guanine => Xanthine. Reaction R01676.
Step 4: Xanthine => Urate. Reaction R02103 or R02107.

## Further reactions
* ADP => AMP. ADP + H2O <=> AMP + Orthophosphate (R00122, EC 3.6.1.5). Catalysed by apyrase: 129231234.
* Hypoxanthine => IMP. IMP + Diphosphate <=> Hypoxanthine + 5-Phospho-alpha-D-ribose 1-diphosphate (R01132, EC 2.4.2.8). Catalysed by hypoxanthine phosphoribosyltransferase: 129222750, 129225289.
* GDP => GMP. GDP + H2O <=> GMP + Orthophosphate (R00328, EC 3.6.1.5, 3.6.1.6). Catalysed by apyrase: 129231234; ectonucleoside triphosphate diphosphohydrolase 5/6: 129221336; soluble calcium-activated nucleotidase 1: 129227016.
* GMP => IMP. IMP + Ammonia + NADP+ <=> GMP + NADPH + H+ (R01134, EC 1.7.1.7). Catalysed by GMP reductase: 129219715.
* dGMP => Deoxyguanosine. dGMP + H2O <=> Deoxyguanosine + Orthophosphate (R01968, EC 3.1.3.5, 3.1.3.89). Catalysed by 5'-nucleotidase: 129220362, 129231601, 129231604, 129232524; 5'-deoxynucleotidase: 129228069; 5'-nucleotidase: 129228681, 129228682.
* Deoxyguanosine <=> Guanine. Deoxyguanosine + Orthophosphate <=> Guanine + 2-Deoxy-D-ribose 1-phosphate (R01969, EC 2.4.2.1). Catalysed by purine-nucleoside phosphorylase: 129220113.
* Guanine => GMP. GMP + Diphosphate <=> Guanine + 5-Phospho-alpha-D-ribose 1-diphosphate (R01229, EC 2.4.2.8). Catalysed by hypoxanthine phosphoribosyltransferase: 129222750, 129225289.
* dGMP <=> dGDP. ATP + dGMP <=> ADP + dGDP (R02090, EC 2.7.4.8). Catalysed by guanylate kinase: 129225568.
* CDP => CMP. CDP + H2O <=> CMP + Orthophosphate (R00514, EC 3.6.1.5). Catalysed by apyrase: 129231234.
* UMP => Uridine. UMP + H2O <=> Uridine + Orthophosphate (R00963, EC 3.1.3.5). Catalysed by 5'-nucleotidase: 129220362, 129231601, 129231604, 129232524; 5'-nucleotidase: 129228681, 129228682.
* Uridine => UMP. ATP + Uridine <=> ADP + UMP (R00964, EC 2.7.1.48). Catalysed by uridine kinase: l(2)k01209 (129216096), 129222000, 129229509.
* Uridine => UMP. GTP + Uridine <=> GDP + UMP (R00968, EC 2.7.1.48). Catalysed by uridine kinase: l(2)k01209, 129222000, 129229509.
* Uridine <=> Uracil. Uridine + Orthophosphate <=> Uracil + alpha-D-Ribose 1-phosphate (R01876, EC 2.4.2.3). Catalysed by uridine phosphorylase: 129219941, 129221105, 129231502.
* CMP => Cytidine. CMP + H2O <=> Cytidine + Orthophosphate (R00511, EC 3.1.3.5, 3.1.3.91). Catalysed by 5'-nucleotidase: 129220362, 129231601, 129231604, 129232524; 5'-nucleotidase: 129228681, 129228682; 7-methylguanosine nucleotidase: cN-IIIB (129219828).
* Cytidine => CMP. ATP + Cytidine <=> ADP + CMP (R00513, EC 2.7.1.48). Catalysed by uridine kinase: l(2)k01209, 129222000, 129229509.
* CMP <=> CDP. ATP + CMP <=> ADP + CDP (R00512, EC 2.7.4.14). Catalysed by UMP-CMP kinase: 129227678.
* Cytidine => CMP. GTP + Cytidine <=> GDP + CMP (R00517, EC 2.7.1.48). Catalysed by uridine kinase: l(2)k01209, 129222000, 129229509.
* Cytidine => Uridine. Cytidine + H2O <=> Uridine + Ammonia (R01878, EC 3.5.4.5). Catalysed by cytidine deaminase: 129229998.
* dCTP => dCMP. dCTP + H2O <=> dCMP + Diphosphate (R01668, EC 3.6.1.12). Catalysed by dCTP diphosphatase: 129223168.
* dCMP => dUMP. dCMP + H2O <=> dUMP + Ammonia (R01663, EC 3.5.4.12). Catalysed by dCMP deaminase: 129231504, 129231568.
* dUMP => dUDP. ATP + dUMP <=> ADP + dUDP (R02098, EC 2.7.4.9). Catalysed by dTMP kinase: 129234627.
* dUMP => Deoxyuridine. dUMP + H2O <=> Deoxyuridine + Orthophosphate (R02102, EC 3.1.3.5, 3.1.3.89). Catalysed by 5'-nucleotidase: 129220362, 129231601, 129231604, 129232524; 5'-deoxynucleotidase: 129228069; 5'-nucleotidase: 129228681, 129228682.
* Deoxyuridine => dUMP. ATP + Deoxyuridine <=> ADP + dUMP (R02099, EC 2.7.1.21). Catalysed by thymidine kinase: 129222321, 129224158.
* dCMP => Deoxycytidine. dCMP + H2O <=> Deoxycytidine + Orthophosphate (R01664, EC 3.1.3.5, 3.1.3.89). Catalysed by 5'-nucleotidase: 129220362, 129231601, 129231604, 129232524; 5'-deoxynucleotidase: 129228069; 5'-nucleotidase: 129228681, 129228682.
* dCMP <=> dCDP. ATP + dCMP <=> ADP + dCDP (R01665, EC 2.7.4.14). Catalysed by UMP-CMP kinase: 129227678.
* Deoxycytidine => Deoxyuridine. Deoxycytidine + H2O <=> Deoxyuridine + Ammonia (R02485, EC 3.5.4.5). Catalysed by cytidine deaminase: 129229998.
* dTMP => Thymidine. dTMP + H2O <=> Thymidine + Orthophosphate (R01569, EC 3.1.3.5, 3.1.3.89). Catalysed by 5'-nucleotidase: 129220362, 129231601, 129231604, 129232524; 5'-deoxynucleotidase: 129228069; 5'-nucleotidase: 129228681, 129228682.
* Thymidine => dTMP. ATP + Thymidine <=> ADP + dTMP (R01567, EC 2.7.1.21). Catalysed by thymidine kinase: 129222321, 129224158.
* Thymidine <=> Thymine. Thymidine + Orthophosphate <=> Thymine + 2-Deoxy-D-ribose 1-phosphate (R01570, EC 2.4.2.4). Catalysed by thymidine phosphorylase: 129231451.
* dTDP => dTMP. dTDP + H2O <=> dTMP + Orthophosphate (R02092, EC 3.6.1.5). Catalysed by apyrase: 129231234.
* dTTP => dTDP. dTTP + H2O <=> dTDP + Orthophosphate (R02095, EC 3.6.1.5). Catalysed by apyrase: 129231234.
* dTTP => dTMP. dTTP + H2O <=> dTMP + Diphosphate (R11323, EC 3.6.1.9). Catalysed by ectonucleotide pyrophosphatase/phosphodiesterase family member 1/3: 129219694, 129226341.
* Adenosine <=> AMP. ATP + Adenosine <=> ADP + AMP (R00185, EC 2.7.1.20). Catalysed by adenosine kinase: 129224866, 129225303.
* Adenosine <=> Adenine. Adenosine + Orthophosphate <=> Adenine + alpha-D-Ribose 1-phosphate (R01561, EC 2.4.2.1). Catalysed by purine-nucleoside phosphorylase: 129220113.
* Xanthine => Xanthosine 5'-phosphate. Xanthosine 5'-phosphate + Diphosphate <=> Xanthine + 5-Phospho-alpha-D-ribose 1-diphosphate (R02142, EC 2.4.2.8). Catalysed by hypoxanthine phosphoribosyltransferase: 129222750, 129225289.
* Xanthosine 5'-phosphate => Xanthosine. Xanthosine 5'-phosphate + H2O <=> Xanthosine + Orthophosphate (R02719, EC 3.1.3.5). Catalysed by 5'-nucleotidase: 129220362, 129231601, 129231604, 129232524; 5'-nucleotidase: 129228681, 129228682.
* Xanthosine <=> Xanthine. Xanthosine + Orthophosphate <=> Xanthine + alpha-D-Ribose 1-phosphate (R02297, EC 2.4.2.1). Catalysed by purine-nucleoside phosphorylase: 129220113.
* ATP => ADP. ATP + H2O <=> ADP + Orthophosphate (R00086, EC 3.6.1.5). Catalysed by apyrase: 129231234.
* ATP => AMP. ATP + H2O <=> AMP + Diphosphate (R00087, EC 3.6.1.9). Catalysed by ectonucleotide pyrophosphatase/phosphodiesterase family member 1/3: 129219694, 129226341.
* GTP => GDP. GTP + H2O <=> GDP + Orthophosphate (R00335, EC 3.6.1.5). Catalysed by apyrase: 129231234.
* GTP => GMP. GTP + H2O <=> GMP + Diphosphate (R00426, EC 3.6.1.9). Catalysed by ectonucleotide pyrophosphatase/phosphodiesterase family member 1/3: 129219694, 129226341.
* UTP => UDP. UTP + H2O <=> UDP + Orthophosphate (R00159, EC 3.6.1.5). Catalysed by apyrase: 129231234.
* UTP => UMP. UTP + H2O <=> UMP + Diphosphate (R00662, EC 3.6.1.9). Catalysed by ectonucleotide pyrophosphatase/phosphodiesterase family member 1/3: 129219694, 129226341.
* CTP => CMP. CTP + H2O <=> CMP + Diphosphate (R00515, EC 3.6.1.9). Catalysed by ectonucleotide pyrophosphatase/phosphodiesterase family member 1/3: 129219694, 129226341.
* CTP => CDP. CTP + H2O <=> CDP + Orthophosphate (R00569, EC 3.6.1.5). Catalysed by apyrase: 129231234.
* dIDP <=> dITP. ATP + dIDP <=> ADP + dITP (R03530, EC 2.7.4.6). Catalysed by nucleoside-diphosphate kinase: 129218501, 129225528, 129225639, 129228163, 129228419, 129230084.
* 2'-Deoxyinosine 5'-phosphate => Deoxyinosine. 2'-Deoxyinosine 5'-phosphate + H2O <=> Deoxyinosine + Orthophosphate (R12958, EC 3.1.3.5, 3.1.3.89). Catalysed by 5'-nucleotidase: 129220362, 129231601, 129231604, 129232524; 5'-deoxynucleotidase: 129228069; 5'-nucleotidase: 129228681, 129228682.
* Deoxyinosine <=> Hypoxanthine. Deoxyinosine + Orthophosphate <=> Hypoxanthine + 2-Deoxy-D-ribose 1-phosphate (R02748, EC 2.4.2.1). Catalysed by purine-nucleoside phosphorylase: 129220113.
* dIDP => 2'-Deoxyinosine 5'-phosphate. dIDP + H2O <=> 2'-Deoxyinosine 5'-phosphate + Orthophosphate (R10235, EC 3.6.1.64). Catalysed by U8 snoRNA-decapping enzyme: 129225612, 129226501.
* ITP => IDP. ITP + H2O <=> IDP + Orthophosphate (R00719, EC 3.6.1.5). Catalysed by apyrase: 129231234.
* IDP <=> ITP. ATP + IDP <=> ADP + ITP (R00722, EC 2.7.4.6). Catalysed by nucleoside-diphosphate kinase: 129218501, 129225528, 129225639, 129228163, 129228419, 129230084.
* IDP => IMP. IDP + H2O <=> IMP + Orthophosphate (R00961, EC 3.6.1.5, 3.6.1.6, 3.6.1.64). Catalysed by apyrase: 129231234; ectonucleoside triphosphate diphosphohydrolase 5/6: 129221336; soluble calcium-activated nucleotidase 1: 129227016; U8 snoRNA-decapping enzyme: 129225612, 129226501.
* dAMP <=> dADP. ATP + dAMP <=> ADP + dADP (R01547, EC 2.7.4.3). Catalysed by adenylate kinase: Ak2, Ak1; adenylate kinase: Ak6.
* dAMP => Deoxyadenosine. dAMP + H2O <=> Deoxyadenosine + Orthophosphate (R02088, EC 3.1.3.5, 3.1.3.89). Catalysed by 5'-nucleotidase: 129220362, 129231601, 129231604, 129232524; 5'-deoxynucleotidase: 129228069; 5'-nucleotidase: 129228681, 129228682.
* Deoxyadenosine => Deoxyinosine. Deoxyadenosine + H2O <=> Deoxyinosine + Ammonia (R02556, EC 3.5.4.4). Catalysed by adenosine deaminase: 129227224, 129227892.
* Deoxyadenosine <=> Adenine. Deoxyadenosine + Orthophosphate <=> Adenine + 2-Deoxy-D-ribose 1-phosphate (R02557, EC 2.4.2.1). Catalysed by purine-nucleoside phosphorylase: 129220113.

## Modules complete in this genome
* Adenine ribonucleotide biosynthesis, IMP => ADP,ATP (M00049)
* Guanine ribonucleotide biosynthesis, IMP => GDP,GTP (M00050)
* Pyrimidine ribonucleotide biosynthesis, UMP => UDP/UTP,CDP/CTP (M00052)
* Deoxyribonucleotide biosynthesis, ADP/GDP/CDP/UDP => dATP/dGTP/dCTP/dUTP (M00053)
* Pyrimidine deoxyribonucleotide biosynthesis, UDP => dTTP (M00938)
